A KEGG organism pathway
Organism: Orientia tsutsugamushi Ikeda (Prokaryotes > Bacteria > Alphaproteobacteria > Orientia)
The steps and any description are KEGG's general ones. This genome's genes are matched to them by orthology.

## Reactions
* Glycine => L-Serine. 5,10-Methylenetetrahydrofolate + Glycine + H2O <=> Tetrahydrofolate + L-Serine (R00945, EC 2.1.2.1). Catalysed by glycine hydroxymethyltransferase: glyA (OTT_1380).
* Glycine => Ammonia. Glycine + Tetrahydrofolate + NAD+ <=> 5,10-Methylenetetrahydrofolate + Ammonia + CO2 + NADH + H+ (R01221, EC 1.4.1.27). Catalysed by dihydrolipoyl dehydrogenase: pdhD (OTT_1546).
* (S)-Malate <=> Oxaloacetate. (S)-Malate + NAD+ <=> Oxaloacetate + NADH + H+ (R00342, EC 1.1.1.37). Catalysed by malate dehydrogenase: mdh (OTT_1326).
* L-Glutamate => L-Glutamine. ATP + L-Glutamate + Ammonia <=> ADP + Orthophosphate + L-Glutamine (R00253, EC 6.3.1.2). Catalysed by glutamine synthetase: glnA (OTT_1256).

The pathway described above: Glyoxylate and dicarboxylate metabolism - Orientia tsutsugamushi Ikeda
KEGG pathway ott00630
Class: Metabolism > Carbohydrate metabolism
